Fluorobenzoate degradation in Escherichia coli O83:H1 (strain NRG 857C / AIEC)
Subsystem of Path2Models BMID000000142659, a genome-scale metabolic model of Escherichia coli O83:H1 (strain NRG 857C / AIEC). It holds 2 reactions and 2 genes.
The model assigns no subsystems; reactions are grouped by the KEGG pathway of their KEGG reaction, so a group may be only a fragment of its pathway. Arrows are two-way because the pipeline did not curate directions.

reaction | equation | compartment | EC | gene rule | PMID
MNXR60665_i: 4-fluoromuconolactone lactonohydrolase | H2O + 4-Fluoromuconolactone ⇌ 2 H(+) + maleylacetate + fluoride | intracellular | 3.1.1.45 | NRG857_14885 or NRG857_19100 | -
MNXR60664_i: 5-fluoromuconolactone lactonohydrolase | H2O + 5-Fluoromuconolactone ⇌ 2 H(+) + maleylacetate + fluoride | intracellular | 3.1.1.45 | NRG857_14885 or NRG857_19100 | -

Genes: NRG857_14885, NRG857_19100